Cardiolipin Biosynthesis CL(18:1(9Z)/18:2(9Z,12Z)/18:4(6Z,9Z,12Z,15Z)/16:1(9Z)) (SMP0292289)

Organism: Mus musculus
Category: Metabolite Pathway / Metabolic

Description
Cardiolipin (CL) is an important component of the inner mitochondrial membrane where it constitutes about 20% of the total lipid composition. It is essential for the optimal function of numerous enzymes that are involved in mitochondrial energy metabolism (Wikipedia). Cardiolipin biosynthesis occurs mainly in the mitochondria, but there also exists an alternative synthesis route for CDP-diacylglycerol that takes place in the endoplasmic reticulum. This second route may supplement this pathway. All membrane-localized enzymes are coloured dark green in the image. First, dihydroxyacetone phosphate (or glycerone phosphate) from glycolysis is used by the cytosolic enzyme glycerol-3-phosphate dehydrogenase [NAD(+)] to synthesize sn-glycerol 3-phosphate. Second, the mitochondrial outer membrane enzyme glycerol-3-phosphate acyltransferase esterifies an acyl-group to the sn-1 position of sn-glycerol 3-phosphate to form 1-acyl-sn-glycerol 3-phosphate (lysophosphatidic acid or LPA). Third, the enzyme 1-acyl-sn-glycerol-3-phosphate acyltransferase converts LPA into phosphatidic acid (PA or 1,2-diacyl-sn-glycerol 3-phosphate) by esterifying an acyl-group to the sn-2 position of the glycerol backbone. PA is then transferred to the inner mitochondrial membrane to continue cardiolipin synthesis. Fourth, magnesium-dependent phosphatidate cytidylyltransferase catalyzes the conversion of PA into CDP-diacylglycerol. Fifth, CDP-diacylglycerol--glycerol-3-phosphate 3-phosphatidyltransferase synthesizes phosphatidylglycerophosphate (PGP). Sixth, phosphatidylglycerophosphatase and protein-tyrosine phosphatase dephosphorylates PGP to form phosphatidylglycerol (PG). Last, cardiolipin synthase catalyzes the synthesis of cardiolipin by transferring a phosphatidyl group from a second CDP-diacylglycerol to PG. It requires a divalent metal cation cofactor.

Proteins
Glycerol-3-phosphate dehydrogenase [NAD(+)], cytoplasmic (Gpd1, P13707); Glycerol-3-phosphate dehydrogenase [NAD(+)], cytoplasmic (Gpd1, Q5DTS5); 1-Acyl-sn-glycerol-3-phosphate acyltransferase epsilon (Agpat5, Q9D1E8); 1-acyl-sn-glycerol-3-phosphate acyltransferase epsilon (Agpat5, Q8CGN6); Phosphatidate cytidylyltransferase 2 (Cds2, Q99L43); Phosphatidate cytidylyltransferase 2 (Cds2, Q6NSU1); CDP-diacylglycerol--glycerol-3-phosphate 3-phosphatidyltransferase, mitochondrial (Pgs1, Q8BHF7); CDP-diacylglycerol--glycerol-3-phosphate 3-phosphatidyltransferase, mitochondrial (Pgs1, Q8R4R7); Phosphatidylglycerophosphatase and protein-tyrosine phosphatase 1 (Ptpmt1, Q66GT5); Phosphatidylglycerophosphatase and protein-tyrosine phosphatase 1 (Ptpmt1, Q9D622); Glycerol-3-phosphate acyltransferase; Cardiolipin synthase

Genes in the diagram
Gpam, Crls1

Metabolites
CDP-DG(18:1(9Z)/18:2(9Z,12Z)); Coenzyme A; Cytidine monophosphate; Cytidine triphosphate; Dihydroxyacetone phosphate; Glycerol 3-phosphate; Hydrogen Ion; Linoleoyl-CoA; LysoPA(18:1(9Z)/0:0); NAD; NADH; Oleoyl-CoA; PA(18:1(9Z)/18:2(9Z,12Z)); PG(16:0/16:0); PGP(18:1(9Z)/18:2(9Z,12Z)); Phosphate; Pyrophosphate; Water

Reactions among these elements
1. Dihydroxyacetone phosphate + NADH => Glycerol 3-phosphate + NAD; catalysed by Glycerol-3-phosphate dehydrogenase [NAD(+)], cytoplasmic (Gpd1)
2. Oleoyl-CoA + Glycerol 3-phosphate => Coenzyme A + LysoPA(18:1(9Z)/0:0); catalysed by Glycerol-3-phosphate acyltransferase (Gpam), glycerol-3-phosphate acyltransferase
3. LysoPA(18:1(9Z)/0:0) + Linoleoyl-CoA => PA(18:1(9Z)/18:2(9Z,12Z)) + Coenzyme A; catalysed by 1-Acyl-sn-glycerol-3-phosphate acyltransferase epsilon (Agpat5)
4. Cytidine triphosphate + PA(18:1(9Z)/18:2(9Z,12Z)) => Pyrophosphate + CDP-DG(18:1(9Z)/18:2(9Z,12Z)); catalysed by Phosphatidate cytidylyltransferase 2 (Cds2)
5. CDP-DG(18:1(9Z)/18:2(9Z,12Z)) + Glycerol 3-phosphate => PGP(18:1(9Z)/18:2(9Z,12Z)) + Cytidine monophosphate; catalysed by CDP-diacylglycerol--glycerol-3-phosphate 3-phosphatidyltransferase, mitochondrial (Pgs1)

References
PMID 3027100, PMID 3755721, PMID 3015943, PMID 1721057, PMID 16682971, PMID 16141072